Glycolysis / Gluconeogenesis in Alistipes senegalensis JC50
Subsystem of EMBL GEMs Alistipes senegalensis JC50, a genome-scale metabolic model of Alistipes senegalensis JC50. It holds 15 reactions and 19 genes.
The model file names no subsystems; reactions are grouped by the subsystem or pathway that their identifiers have in BiGG, VMH, KEGG or MetaCyc, so a group may be only a fragment of its pathway.

reaction | equation | compartment | EC | gene rule | PMID
Enolase | D-Glycerate 2-phosphate <=> H2O + Phosphoenolpyruvate | cytosol | 4.2.1.11 | eno [WP_019151478_1] | -
Pyruvate kinase | ADP + H+ + Phosphoenolpyruvate => ATP + Pyruvate | cytosol | 2.7.1.40 | WP_019151017.1 or WP_019151097.1 | -
Hexokinase (D-glucose:ATP) | ATP + D-Glucose => ADP + D-Glucose 6-phosphate + H+ | cytosol | 2.7.1.2 | WP_019149838.1 or WP_026076517.1 | -
Glucose-6-phosphate isomerase | D-Glucose 6-phosphate <=> D-Fructose 6-phosphate | cytosol | 5.3.1.9 | WP_019149305.1 | -
Fructose 6-phosphate aldolase | D-Fructose 6-phosphate <=> Dihydroxyacetone + Glyceraldehyde 3-phosphate | cytosol | 4.1.2 | - | -
Fructose-bisphosphate aldolase | D-Fructose 1,6-bisphosphate <=> Dihydroxyacetone phosphate + Glyceraldehyde 3-phosphate | cytosol | 4.1.2.13 | WP_019150180.1 or WP_019151575.1 | -
Triose-phosphate isomerase | Dihydroxyacetone phosphate <=> Glyceraldehyde 3-phosphate | cytosol | 5.3.1.1 | EXC72_RS08215 [WP_019151877_1] or WP_019152158.1 | -
Glyceraldehyde-3-phosphate dehydrogenase | Glyceraldehyde 3-phosphate + NAD+ + Phosphate <=> 3-Phospho-D-glyceroyl phosphate + H+ + NADH | cytosol | 1.2.1.59 | WP_010264566.1 | -
Phosphoglycerate kinase | 3-Phospho-D-glycerate + ATP <=> 3-Phospho-D-glyceroyl phosphate + ADP | cytosol | 2.7.2.3 | EXC72_RS08215 [WP_019151877_1] | -
Phosphofructokinase | ATP + D-Fructose 6-phosphate => ADP + D-Fructose 1,6-bisphosphate + H+ | cytosol | 2.7.1.11 | pfkA [WP_019149486_1] | -
Phosphofructokinase (ppi-dependent | D-Fructose 6-phosphate + Diphosphate => D-Fructose 1,6-bisphosphate + H+ + Phosphate | cytosol | 2.7.1.90 | EXC72_RS13785 [WP_019150583_1] | -
Phosphoglycerate mutase | D-Glycerate 2-phosphate <=> 3-Phospho-D-glycerate | cytosol | 5.4.2.12 | EXC72_RS03955 [WP_019149703_1] or WP_019150182.1 or WP_019150509.1 | -
Glycogen phosphorylase | Glycogen + Phosphate => D-Glucose 1-phosphate | cytosol | - | WP_019151674.1 or WP_026076713.1 | -
Glucose-1-phosphate adenylyltransferase | ATP + D-Glucose 1-phosphate + H+ => ADPglucose + Diphosphate | cytosol | 2.7.7.27 | - | -
Glycogen synthase (ADPGlc) | ADPglucose => ADP + Glycogen + H+ | cytosol | 2.4.1.21 | EXC72_RS07300 [WP_019152083_1] | -